Path2Models BMID000000140607: Glyoxylate and dicarboxylate metabolism
Organism: Methanococcus vannielii (strain SB / ATCC 35089 / DSM 1224)
10 reactions and 12 genes.
The model assigns no subsystems; reactions are grouped by the KEGG pathway of their KEGG reaction, so a group may be only a fragment of its pathway. Arrows are two-way because the pipeline did not curate directions.

reaction | equation | compartment | EC | gene rule | PMID
MNXR341_i: Acetyl-CoA:acetyl-CoA C-acetyltransferase | CoA + acetoacetyl-CoA(4-) <=> 2 acetyl-CoA(4-) | intracellular | 2.3.1.16, 2.3.1.9 | MEVAN_RS02685 [Mevan_0527] | -
MNXR1298_i: acetyl-CoA:oxaloacetate C-acetyltransferase (thioester-hydrolysing) | H2O + acetyl-CoA(4-) + oxaloacetate <=> H(+) + CoA + citrate | intracellular | 2.3.3.1, 2.3.3.3, 4.1.3.7 | - | -
MNXR443_i: citrate hydro-lyase (cis-aconitate-forming) | H2O + cis-aconitate(3-) <=> citrate | intracellular | 4.2.1.3, 4.2.1.4 | - | -
MNXR32767_i: L-Glutamate:ammonia ligase (ADP-forming) | H(+) + L-glutamine zwitterion + ADP + phosphate <=> NH4(+) + ATP + L-glutamate | intracellular | 6.3.1.2 | glnA [Mevan_0521] or MetaCyc_GI04_526_MONOMER | -
MNXR35431_i: L-glutamate:ferredoxin oxidoreductase (transaminating) | 2 H(+) + 2 reduced ferredoxin + 2-oxoglutarate + L-glutamine zwitterion <=> 2 oxidized ferredoxin + 2 L-glutamate | intracellular | 1.4.7.1 | MetaCyc_GI04_1108_MONOMER or MetaCyc_GI04_1121_MONOMER | -
MNXR154_i: (3R)-3-Hydroxybutanoyl-CoA hydro-lyase | H2O + crotonoyl-CoA(4-) <=> (R)-3-hydroxybutanoyl-CoA(4-) | intracellular | 1.1.1.36, 4.2.1.55 | - | -
MNXR4981_i: (R,R)-tartrate hydro-lyase (oxaloacetate-forming) | H2O + oxaloacetate <=> L-tartrate | intracellular | 4.2.1.32, 4.2.1.81 | MetaCyc_GI04_876_MONOMER | -
MNXR3464_i: (S)-malate:NAD+ oxidoreductase | H(+) + NADH(2-) + oxaloacetate <=> NAD(+) + (S)-malate | intracellular | 1.1.1.299, 1.1.1.37, 1.1.1.38 | MEVAN_RS07950 [Mevan_1548] or MetaCyc_GI04_1597_MONOMER | -
MNXR2200_i: Formate:NAD+ oxidoreductase | formate + NAD(+) <=> NADH(2-) + CO(2) | intracellular | 1.2.1.2 | MEVAN_RS03100 [Mevan_0607] or MEVAN_RS03105 [Mevan_0608] or MEVAN_RS05890 [Mevan_1144] or MetaCyc_GI04_616_MONOMER | -
MNXR59452_i: Formate:ferricytochrome-b1 oxidoreductase | H(+) + CO(2) + ferrocytochrome b1 <=> formate + ferricytochrome b1 | intracellular | 1.2.2.1 | MetaCyc_GI04_616_MONOMER | -